RA5 (SystemsBioinformatics/pub-data): Benzoate degradation
Organism: Pseudomonas putida KT2440
29 reactions and 77 genes.

1. 4-hydroxy-4-methyl-2-oxoglutarate pyruvate-lyase (pyruvate-forming), EC 4.1.3.17
   Parapyruvate ⇌ 2 Pyruvate  (system)
   Genes: PP_2514 or PP_4462

2. 4-carboxy-4-hydroxy-2-oxoadipate oxaloacetate-lyase (pyruvate-forming), EC 4.1.3.17
   4-Carboxy-4-hydroxy-2-oxoadipate ⇌ Pyruvate + Oxaloacetate  (system)
   Genes: PP_2514 or PP_4462

3. 4-hydroxybenzoate,NADPH:oxygen oxidoreductase (3-hydroxylating), EC 1.14.13.2, 1.14.13.33
   NADPH + Oxygen + H+ + 4-Hydroxybenzoate ⇌ H2O + NADP+ + 3,4-Dihydroxybenzoate  (system)
   Genes: PP_3537

4. Protocatechuate:oxygen 3,4-oxidoreductase (decyclizing), EC 1.13.11.3
   Oxygen + 3,4-Dihydroxybenzoate ⇌ 3-Carboxy-cis,cis-muconate  (system)
   Genes: PP_4655 or PP_4656

5. 2-Carboxy-2,5-dihydro-5-oxofuran-2-acetate lyase (decyclizing), EC 5.5.1.2
   2-Carboxy-2,5-dihydro-5-oxofuran-2-acetate ⇌ 3-Carboxy-cis,cis-muconate  (system)
   Genes: PP_1379

6. benzoate:CoA ligase (AMP-forming), EC 6.2.1.25
   ATP + CoA + Benzoate ⇌ Diphosphate + AMP + Benzoyl-CoA  (system)
   Genes: PP_4243

7. benzoyl-CoA:acceptor oxidoreductase, EC 1.3.7.9
   Reduced ferredoxin + 4-Hydroxybenzoyl-CoA ⇌ H2O + Oxidized ferredoxin + Benzoyl-CoA  (system)
   Genes: PP_2478 or PP_3622

8. (S)-3-Hydroxybutanoyl-CoA:NADP+ oxidoreductase, EC 1.1.1.157
   NADP+ + (S)-3-Hydroxybutanoyl-CoA ⇌ NADPH + H+ + Acetoacetyl-CoA  (system)
   Genes: PP_3282 or PP_3755

9. 4-Oxalocrotonate carboxy-lyase, EC 4.1.1.77
   gamma-Oxalocrotonate ⇌ CO2 + 2-Hydroxy-2,4-pentadienoate  (system)
   Genes: PP_2652

10. 2-hydroxymuconate-semialdehyde formylhydrolase, EC 3.7.1.9
   Formate + 2-Hydroxy-2,4-pentadienoate ⇌ H2O + 2-Hydroxymuconate semialdehyde  (system)
   Genes: PP_0553 or PP_2201

11. 2-hydroxymuconate semialdehyde:NAD+ 6-oxidoreductase, EC 1.2.1.85
   H2O + NAD+ + 2-Hydroxymuconate semialdehyde ⇌ NADH + H+ + 2-Hydroxymuconate  (system)
   Genes: PP_2487 or PP_3646 or PP_1948 or PP_5372

12. 4-Carboxymuconolactone carboxy-lyase, EC 4.1.1.44
   2-Carboxy-2,5-dihydro-5-oxofuran-2-acetate ⇌ CO2 + 2-Oxo-2,3-dihydrofuran-5-acetate  (system)
   Genes: PP_1380 or PP_3648 or PP_1381

13. 4-carboxymethylbut-3-en-4-olide enol-lactonohydrolase, EC 3.1.1.24
   H2O + 2-Oxo-2,3-dihydrofuran-5-acetate ⇌ 3-Oxoadipate  (system)
   Genes: PP_1380 or PP_3645 or PP_4540 or PP_5253 or PP_1064 or PP_5004 or PP_2804 or PP_0553 or PP_4021 or PP_2201 or PP_3648 or PP_1381

14. Succinyl-CoA:3-oxoadipate CoA-transferase, EC 2.8.3.6
   Succinyl-CoA + 3-Oxoadipate ⇌ Succinate + 3-Oxoadipyl-CoA  (system)
   Genes: PP_3951 or PP_3952

15. (S)-5-oxo-2,5-dihydrofuran-2-acetate delta3-delat2-isomerase, EC 5.3.3.4
   (S)-5-Oxo-2,5-dihydrofuran-2-acetate ⇌ 2-Oxo-2,3-dihydrofuran-5-acetate  (system)
   Genes: PP_3714

16. 2-pyrone-4,6-dicarboxylate lactonohydrolase, EC 3.1.1.57
   H2O + 2-Pyrone-4,6-dicarboxylate ⇌ (1E)-4-Oxobut-1-ene-1,2,4-tricarboxylate  (system)
   Genes: PP_1699

17. 2-hydroxy-4-oxobutane-1,2,4-tricarboxylate 2,3-hydro-lyase, EC 4.2.1.83
   4-Carboxy-4-hydroxy-2-oxoadipate ⇌ H2O + (1E)-4-Oxobut-1-ene-1,2,4-tricarboxylate  (system)
   Genes: PP_2515

18. 4-oxalomesaconate keto---enol-isomerase, EC 5.3.2.8
   (1E)-4-Oxobut-1-ene-1,2,4-tricarboxylate ⇌ (1E,3E)-4-Hydroxybuta-1,3-diene-1,2,4-tricarboxylate  (system)
   Genes: PP_2513 or PP_2055

19. 3-hydroxypimeloyl-CoA:NAD+ oxidoreductase, EC 1.1.1.35, 1.1.1.259
   NAD+ + 3-Hydroxypimeloyl-CoA ⇌ NADH + H+ + 3-Oxopimeloyl-CoA  (system)
   Genes: PP_2047 or PP_2136

20. dicarboxylate 3oxoacyl-coa thiolase (c7:0), EC 2.3.1.16
   CoA + 3-Oxopimeloyl-CoA ⇌ Acetyl-CoA + Glutaryl-CoA  (system)
   Genes: PP_3754 or PP_2137 or PP_2051 or PP_0582 or PP_3355

21. glutaryl-CoA:(acceptor) 2,3-oxidoreductase (non-decarboxylating), EC 1.3.99.32
   Acceptor + Glutaryl-CoA ⇌ Reduced acceptor + Glutaconyl-1-CoA  (system)
   Genes: PP_2216

22. rxn03879, EC 4.2.1.-
   H2O + Cyclohex-1-ene-1-carboxyl-CoA ⇌ 2-Hydroxycyclohexane-1-carboxyl-CoA  (system)
   Genes: PP_2217

23. rxn03864, EC 1.1.1.-
   NAD+ + 2-Hydroxycyclohexane-1-carboxyl-CoA ⇌ NADH + H+ + 2-Ketocyclohexane-1-carboxyl-CoA  (system)
   Genes: PP_1914 or PP_2783 or PP_1946 or PP_1953 or PP_1852 or PP_3926 or PP_3073 or PP_2784 or PP_1817 or PP_3547 or PP_2002 or PP_1951 or PP_2214 or PP_2540 or PP_1745 or PP_3972 or PP_2881 or PP_2711 or PP_0429 or PP_2989

24. rxn03896, EC 6.2.1.-
   ATP + CoA + Cyclohexane-1-carboxylate ⇌ Diphosphate + AMP + Cyclohexane-1-carboxyl-CoA  (system)
   Genes: PP_2038 or PP_4550 or PP_3458 or PP_3553 or PP_2795 or PP_4063

25. benzoate 1,2-dioxygenase, EC 1.14.12.10
   NADH + Oxygen + H+ + Benzoate ⇌ NAD+ + (1R,6S)-1,6-Dihydroxycyclohexa-2,4-diene-1-carboxylate  (system)
   Genes: PP_3164 or PP_3161 or PP_3163 or PP_3162

26. (1R,6S)-1,6-dihydroxycyclohexa-2,4-diene-1-carboxylate:NAD+ oxidoreductase (decarboxylating), EC 1.3.1.25
   NAD+ + (1R,6S)-1,6-Dihydroxycyclohexa-2,4-diene-1-carboxylate ⇌ NADH + CO2 + H+ + Catechol  (system)
   Genes: PP_3164

27. Catechol:oxygen 1,2-oxidoreductase(decyclizing), EC 1.13.11.1
   Oxygen + Catechol ⇌ cis,cis-Muconate  (system)
   Genes: PP_3166 or PP_3713

28. 2,5-Dihydro-5-oxofuran-2-acetate lyase (decyclizing), EC 5.5.1.1
   cis,cis-Muconate ⇌ (S)-5-Oxo-2,5-dihydrofuran-2-acetate  (system)
   Genes: PP_3715

29. rxn03898, EC 1.14.12.10
   NADPH + Oxygen + H+ + Benzoate ⇌ NADP+ + (1R,6S)-1,6-Dihydroxycyclohexa-2,4-diene-1-carboxylate  (system)
   Genes: PP_3164 or PP_3161 or PP_3163 or PP_3162